SRR9206360.asm1 (Gibbons-Lab/2021_microbiome_course_data): Galactose metabolism
Organism: an organism or community that the file does not name
5 reactions and 4 genes.
The model file names no subsystems; reactions are grouped by the subsystem or pathway that their identifiers have in BiGG, VMH, KEGG or MetaCyc, so a group may be only a fragment of its pathway.

- D-Galactose 6-phosphate <-> D-Tagatose 6-phosphate in the cytosol. Galactose-6-phosphate isomerase, no gene assigned. MetaNetX MNXR99928.
- CTP + D-Tagatose 6-phosphate -> CDP + H+ + D-Tagatose 1,6-biphosphate in the cytosol. CT6PT, encoded by k141_24_128.
- D-Tagatose 6-phosphate + UTP -> H+ + D-Tagatose 1,6-biphosphate + UDP in the cytosol. UT6PT, encoded by k141_24_128.
- Beta D-Galactose -> D-Galactose in the cytosol. Aldose 1-epimerase (galactose) (EC 5.1.3.3), encoded by k141_101_3 or k141_23_26. Rhea 28675, 28676; MetaNetX MNXR99987.
- H2O + Raffinose -> D-Galactose + Sucrose in the cytosol. Raffinose galactohydrolase (EC 3.2.1.22), encoded by k141_82_42. KEGG R01103, R06070; MetaNetX MNXR103419.

Genes: k141_24_128, k141_101_3, k141_23_26, k141_82_42